Sulfur metabolism in Corynebacterium argentoratense DSM 44202
Subsystem of 1348662.3 (emmamglass/PATHGENN), a genome-scale metabolic model of Corynebacterium argentoratense DSM 44202. It holds 4 reactions and 6 genes.
The model file names no subsystems; reactions are grouped by the subsystem or pathway that their identifiers have in BiGG, VMH, KEGG or MetaCyc, so a group may be only a fragment of its pathway.
Gene identifiers with a prefix, such as caz:CARG_07735, appear to be sequence matches in KEGG and can belong to other species.

1. thiosulfate:cyanide sulfurtranserase (rxn01416_c), EC 2.8.1.1
   HCN + H2S2O3 ⇌ Thiocyanate + Sulfite + H+  (cytosol)
   Genes: caz:CARG_07735 or caz:CARG_08950 or bri:FDF13_08965 or caz:CARG_04510

2. alkanesulfonate, reduced-FMN:oxygen oxidoreductase (rxn07204_c), EC 1.14.14.5
   Alkanesulfonate + O2 + FMNH2 ⇌ RCHO + H2O + FMN + Sulfite  (cytosol)
   Genes: pam:PANA_1376

3. 3'-Phospho-5'-Adenylyl Sulfate 3'-Phosphohydrolase (rxn33222_c), EC 3.1.3.7
   H2O + 3-phosphoadenylylsulfate → Phosphate + APS  (cytosol)
   Genes: caz:CARG_02725

4. L-Homocysteine Hydrogen-Sulfide-Lyase (Deaminating; 2-Oxobutanoate-Forming) (rxn00949_c), EC 4.4.1.2
   H2O + Homocysteine → NH3 + H+ + 2-Oxobutyrate + H2S  (cytosol)

Genes: caz:CARG_07735, caz:CARG_08950, bri:FDF13_08965, caz:CARG_04510, pam:PANA_1376, caz:CARG_02725